# Cardiolipin Biosynthesis CL(18:2(9Z,12Z)/16:1(9Z)/16:1(9Z)/18:2(9Z,12Z)) (SMP0656951)

Organism: Rattus norvegicus
Category: Metabolite Pathway / Metabolic
Propagated by homology from SMP0217050

## Summary
Cardiolipin (CL) is an important component of the inner mitochondrial membrane where it constitutes about 20% of the total lipid composition. It is essential for the optimal function of numerous enzymes that are involved in mitochondrial energy metabolism (Wikipedia). Cardiolipin biosynthesis occurs mainly in the mitochondria, but there also exists an alternative synthesis route for CDP-diacylglycerol that takes place in the endoplasmic reticulum. This second route may supplement this pathway. All membrane-localized enzymes are coloured dark green in the image. First, dihydroxyacetone phosphate (or glycerone phosphate) from glycolysis is used by the cytosolic enzyme glycerol-3-phosphate dehydrogenase [NAD(+)] to synthesize sn-glycerol 3-phosphate. Second, the mitochondrial outer membrane enzyme glycerol-3-phosphate acyltransferase esterifies an acyl-group to the sn-1 position of sn-glycerol 3-phosphate to form 1-acyl-sn-glycerol 3-phosphate (lysophosphatidic acid or LPA). Third, the enzyme 1-acyl-sn-glycerol-3-phosphate acyltransferase converts LPA into phosphatidic acid (PA or 1,2-diacyl-sn-glycerol 3-phosphate) by esterifying an acyl-group to the sn-2 position of the glycerol backbone. PA is then transferred to the inner mitochondrial membrane to continue cardiolipin synthesis. Fourth, magnesium-dependent phosphatidate cytidylyltransferase catalyzes the conversion of PA into CDP-diacylglycerol. Fifth, CDP-diacylglycerol--glycerol-3-phosphate 3-phosphatidyltransferase synthesizes phosphatidylglycerophosphate (PGP). Sixth, phosphatidylglycerophosphatase and protein-tyrosine phosphatase dephosphorylates PGP to form phosphatidylglycerol (PG). Last, cardiolipin synthase catalyzes the synthesis of cardiolipin by transferring a phosphatidyl group from a second CDP-diacylglycerol to PG. It requires a divalent metal cation cofactor.

## References
PMID 15057822, PMID 22673903, PMID 15489334, PMID 15632090